A KEGG organism pathway
Organism: Halomonas sp. 'Soap Lake #7' (Prokaryotes > Bacteria > other Gammaproteobacteria > Halomonas)
Projected from a reference pathway through KEGG orthologs, so not all of it need apply to this organism.
Only part of this genome's gene assignments is listed here.

[Reaction sequence 1]
1) Oxaloacetate + Propanoyl-CoA <=> 2-Methylcitrate. 2-Methylcitrate + CoA <=> Propanoyl-CoA + Oxaloacetate + H2O (R00931, EC 2.3.3.5). Catalysed by 2-methylcitrate synthase: B2G49_10370.
2) 2-Methylcitrate => 2-Methyl-trans-aconitate. 2-Methylcitrate <=> 2-Methyl-trans-aconitate + H2O (R11263, EC 4.2.1.117). Catalysed by 2-methylcitrate dehydratase (2-methyl-trans-aconitate forming): B2G49_10365.
3) 2-Methyl-trans-aconitate <=> (Z)-But-2-ene-1,2,3-tricarboxylate (R11264, EC 5.3.3.-). Catalysed by 2-methylaconitate isomerase: B2G49_10360.
4) (Z)-But-2-ene-1,2,3-tricarboxylate <=> (2S,3R)-3-Hydroxybutane-1,2,3-tricarboxylate. (2S,3R)-3-Hydroxybutane-1,2,3-tricarboxylate <=> (Z)-But-2-ene-1,2,3-tricarboxylate + H2O (R04425, EC 4.2.1.99). Catalysed by aconitate hydratase 2 / 2-methylisocitrate dehydratase: B2G49_08095; aconitate hydratase A / 2-methylisocitrate dehydratase: B2G49_21090.
5) (2S,3R)-3-Hydroxybutane-1,2,3-tricarboxylate <=> Succinate. (2S,3R)-3-Hydroxybutane-1,2,3-tricarboxylate <=> Pyruvate + Succinate (R00409, EC 4.1.3.30). Catalysed by isocitrate/methylisocitrate lyase: B2G49_03365; methylisocitrate lyase: B2G49_10375.
6) Succinate => Fumarate. Quinone + Succinate <=> Hydroquinone + Fumarate (R02164, EC 1.3.5.1). Catalysed by succinate dehydrogenase flavoprotein subunit: B2G49_03155; succinate dehydrogenase iron-sulfur subunit: sdhB (B2G49_03160); succinate dehydrogenase cytochrome b subunit: B2G49_03145; succinate dehydrogenase membrane anchor subunit: B2G49_03150; succinate dehydrogenase flavoprotein subunit: B2G49_15210; succinate dehydrogenase iron-sulfur subunit: B2G49_15205; succinate dehydrogenase subunit C: B2G49_15200; succinate dehydrogenase subunit D: B2G49_15195.
7) Fumarate => (S)-Malate. (S)-Malate <=> Fumarate + H2O (R01082, EC 4.2.1.2). Catalysed by fumarate hydratase, class I: B2G49_07055; fumarate hydratase, class II: aspA (B2G49_08245).
8) (S)-Malate => Oxaloacetate. (S)-Malate + NAD+ <=> Oxaloacetate + NADH + H+ (R00342, EC 1.1.1.37). Catalysed by malate dehydrogenase: B2G49_04050.

[Further reactions]
* Propenoyl-CoA <=> 3-Hydroxypropionyl-CoA. 3-Hydroxypropionyl-CoA <=> Propenoyl-CoA + H2O (R03045, EC 4.2.1.17). Catalysed by enoyl-CoA hydratase: B2G49_16845; 3-hydroxyacyl-CoA dehydrogenase / enoyl-CoA hydratase / 3-hydroxybutyryl-CoA epimerase / enoyl-CoA isomerase: B2G49_09960.
* 3-Oxopropanoate => Acetyl-CoA. 3-Oxopropanoate + CoA + NAD+ <=> Acetyl-CoA + CO2 + NADH + H+ (R00705, EC 1.2.1.18, 1.2.1.27). Catalysed by malonate-semialdehyde dehydrogenase (acetylating) / methylmalonate-semialdehyde dehydrogenase: B2G49_02465, B2G49_11880, B2G49_15145.
* 3-Oxopropanoate => Acetyl-CoA. 3-Oxopropanoate + CoA + NADP+ <=> Acetyl-CoA + CO2 + NADPH + H+ (R00706, EC 1.2.1.18). Catalysed by malonate-semialdehyde dehydrogenase (acetylating) / methylmalonate-semialdehyde dehydrogenase: B2G49_02465, B2G49_11880, B2G49_15145.
* Propanoyl-CoA <=> Propionyladenylate. Propionyladenylate + CoA <=> AMP + Propanoyl-CoA (R00926, EC 6.2.1.1, 6.2.1.17). Catalysed by acetyl-CoA synthetase: B2G49_00190, B2G49_10100; propionyl-CoA synthetase: prpE (B2G49_07575).
* Propionyladenylate <=> Propanoate. ATP + Propanoate <=> Diphosphate + Propionyladenylate (R01354, EC 6.2.1.1, 6.2.1.17). Catalysed by acetyl-CoA synthetase: B2G49_00190, B2G49_10100; propionyl-CoA synthetase: prpE.
* Propanoate <=> Propanoyl-CoA. ATP + Propanoate + CoA <=> ADP + Orthophosphate + Propanoyl-CoA (R00920, EC 6.2.1.13). Catalysed by acetate---CoA ligase (ADP-forming): B2G49_06190, B2G49_16495.
* Propanoyl phosphate <=> Propanoyl-CoA. Propanoyl-CoA + Orthophosphate <=> Propanoyl phosphate + CoA (R00921, EC 2.3.1.8). Catalysed by phosphate acetyltransferase: B2G49_06485; phosphate acetyltransferase: B2G49_02045.
* Thiamin diphosphate + 2-Oxobutanoate => 2-(alpha-Hydroxypropyl)thiamine diphosphate. 2-Oxobutanoate + Thiamin diphosphate <=> 2-(alpha-Hydroxypropyl)thiamine diphosphate + CO2 (R10996, EC 1.2.4.4). Catalysed by 2-oxoisovalerate dehydrogenase E1 component subunit alpha: B2G49_07725; 2-oxoisovalerate dehydrogenase E1 component subunit beta: B2G49_07720; 2-oxoisovalerate dehydrogenase E1 component: B2G49_17220.
* 2-(alpha-Hydroxypropyl)thiamine diphosphate + Enzyme N6-(lipoyl)lysine <=> Enzyme N6-(S-propyldihydrolipoyl)lysine + Thiamin diphosphate (R10997, EC 1.2.4.4). Catalysed by 2-oxoisovalerate dehydrogenase E1 component subunit alpha: B2G49_07725; 2-oxoisovalerate dehydrogenase E1 component subunit beta: B2G49_07720; 2-oxoisovalerate dehydrogenase E1 component: B2G49_17220.
* Enzyme N6-(S-propyldihydrolipoyl)lysine => Enzyme N6-(dihydrolipoyl)lysine + Propanoyl-CoA. Propanoyl-CoA + Enzyme N6-(dihydrolipoyl)lysine <=> CoA + Enzyme N6-(S-propyldihydrolipoyl)lysine (R10998, EC 2.3.1.168). Catalysed by 2-oxoisovalerate dehydrogenase E2 component (dihydrolipoyl transacylase): B2G49_07715.
* Enzyme N6-(dihydrolipoyl)lysine => Enzyme N6-(lipoyl)lysine. Enzyme N6-(dihydrolipoyl)lysine + NAD+ <=> Enzyme N6-(lipoyl)lysine + NADH + H+ (R07618, EC 1.8.1.4). Catalysed by dihydrolipoyl dehydrogenase: B2G49_03175, B2G49_17235.
* Propanoate <=> Propanoyl-CoA. Acetyl-CoA + Propanoate <=> Acetate + Propanoyl-CoA (R00928, EC 2.8.3.1). Catalysed by propionate CoA-transferase: B2G49_18285.
* Propanoate <=> Propanoyl phosphate. ATP + Propanoate <=> ADP + Propanoyl phosphate (R01353, EC 2.7.2.1). Catalysed by acetate kinase: B2G49_02050, B2G49_06490.
* 3-Oxopropanoate <=> beta-Alanine. L-Alanine + 3-Oxopropanoate <=> Pyruvate + beta-Alanine (R00907, EC 2.6.1.18). Catalysed by beta-alanine--pyruvate transaminase: B2G49_15150.
* beta-Alanine <=> 3-Oxopropanoate. beta-Alanine + 2-Oxoglutarate <=> 3-Oxopropanoate + L-Glutamate (R00908, EC 2.6.1.19). Catalysed by 4-aminobutyrate aminotransferase / (S)-3-amino-2-methylpropionate transaminase / 5-aminovalerate transaminase: B2G49_11390, B2G49_13030, B2G49_15410.
* Acetyl-CoA => Malonyl-CoA. ATP + Acetyl-CoA + HCO3- <=> ADP + Orthophosphate + Malonyl-CoA (R00742, EC 6.4.1.2). Catalysed by acetyl-CoA carboxylase, biotin carboxylase subunit: B2G49_06585; acetyl-CoA carboxylase carboxyl transferase subunit alpha: B2G49_13860; acetyl-CoA carboxylase carboxyl transferase subunit beta: B2G49_08350; acetyl-CoA carboxylase biotin carboxyl carrier protein: B2G49_06590.
* Malonyl-CoA => Acetyl-CoA. Malonyl-CoA <=> Acetyl-CoA + CO2 (R00233, EC 4.1.1.9). Catalysed by malonyl-CoA decarboxylase: B2G49_04515.
* (S)-Methylmalonate semialdehyde => Propanoyl-CoA. (S)-Methylmalonate semialdehyde + CoA + NAD+ <=> Propanoyl-CoA + CO2 + NADH + H+ (R00935, EC 1.2.1.27). Catalysed by malonate-semialdehyde dehydrogenase (acetylating) / methylmalonate-semialdehyde dehydrogenase: B2G49_02465, B2G49_11880, B2G49_15145.
* Succinate <=> Succinyl-CoA. ATP + Succinate + CoA <=> ADP + Orthophosphate + Succinyl-CoA (R00405, EC 6.2.1.5). Catalysed by succinyl-CoA synthetase alpha subunit: B2G49_03185; succinyl-CoA synthetase beta subunit: B2G49_03180.
* Glycerone phosphate => Methylglyoxal. Glycerone phosphate <=> Methylglyoxal + Orthophosphate (R01016, EC 4.2.3.3). Catalysed by methylglyoxal synthase: B2G49_09660.
* (S)-Lactate <=> Lactoyl-CoA. Lactoyl-CoA + Propanoate <=> (S)-Lactate + Propanoyl-CoA (R01449, EC 2.8.3.1). Catalysed by propionate CoA-transferase: B2G49_18285.

This pathway is Propanoate metabolism - Halomonas sp. 'Soap Lake #7'.
KEGG pathway haso00640
Class: Metabolism > Carbohydrate metabolism

[Modules complete in this genome]
* Methylcitrate cycle (M00982)
